Serine Biosynthesis in an organism or community that the file does not name
Subsystem of MM130.1 (migp11/consistency-analysis), a genome-scale metabolic model of an organism or community that the file does not name. It holds 3 reactions and 1 gene.

reaction | equation | compartment | EC | gene rule | PMID
L-O-Phosphoserine phosphohydrolase | phosphoserine + H2O → DL-Serine + Phosphate + H+ | cytosol | 3.1.3.3 | GENE | -
3-Phospho-D-glycerate:NAD+ 2-oxidoreductase | DL-Glycerate 3-phosphate + NAD ⇌ 3-Phosphonooxypyruvate + NADH + H+ | cytosol | 1.1.1.95 | GENE | -
3-Phosphoserine:2-oxoglutarate aminotransferase | phosphoserine + 2-Oxoglutarate ⇌ 3-Phosphonooxypyruvate + DL-Glutaminic acid | cytosol | 2.6.1.52 | GENE | -